One subsystem of MIT1002_union_SEED_model (C-CoMP-STC/GEM-mit1002), a genome-scale metabolic model of Alteromonas macleodii: 10 reactions and 28 genes.
The model file names no subsystems; reactions are grouped by the subsystem or pathway that their identifiers have in BiGG, VMH, KEGG or MetaCyc, so a group may be only a fragment of its pathway.

1. 3 Oxopropanoate NAD plus oxidoreductase decarboxylating CoA acetylating, EC 1.2.1.18, 1.2.1.27
   NAD + CoA + 3-Oxopropanoate <-> NADH + CO2 + Acetyl-CoA  (cytosol_0)
   Genes: MIT1002_03326 or MIT1002_03462

2. 3 Oxopropanoate NADP plus oxidoreductase decarboxylating CoA acetylating, EC 1.2.1.18
   NADP + CoA + 3-Oxopropanoate <-> NADPH + CO2 + Acetyl-CoA  (cytosol_0)
   Genes: MIT1002_03462 or MIT1002_03326

3. N-Acetyl-beta-alanine amidohydrolase, EC 3.5.1.21
   H2O + N-Acetyl-beta-alanine <-> Acetate + beta-Alanine  (cytosol_0)
   Genes: MIT1002_00910

4. 3 aminopropanal NAD plus oxidoreductase, EC 1.2.1.-, 1.2.1.19, 1.2.1.3
   NADH + 2 H+ + beta-Alanine <-> H2O + NAD + 3-Aminopropanal  (cytosol_0)
   Genes: MIT1002_00534 or MIT1002_03321

5. Pantoate beta alanine ligase AMP forming, EC 6.3.2.1
   ATP + beta-Alanine + Pantoate -> PPi + AMP + 2 H+ + PAN  (cytosol_0)
   Genes: MIT1002_03030 or MIT1002_03695

6. rxn02261, EC 3.1.2.4
   CoA + 2 H+ + Hydracrylic acid <-> H2O + 3-Hydroxypropanoyl-CoA  (cytosol_0)
   Genes: MIT1002_01979

7. 3-Hydroxypropionyl-CoA hydro-lyase, EC 4.2.1.116, 4.2.1.17
   3-Hydroxypropanoyl-CoA <-> H2O + Acrylyl-CoA  (cytosol_0)
   Genes: MIT1002_02405 or MIT1002_01759 or MIT1002_01313 or MIT1002_01287 or MIT1002_02905 or MIT1002_02260 or MIT1002_00575 or MIT1002_02567

8. beta alanyl CoA ammonia lyase acryloyl CoA forming, EC 4.3.1.6
   beta-Alanyl-CoA <-> NH3 + Acrylyl-CoA  (cytosol_0)
   Genes: MIT1002_00467

9. Propanoyl-CoA:(acceptor) 2,3-oxidoreductase, EC 1.3.99.3
   FAD + 2 H+ + Propionyl-CoA <-> Acrylyl-CoA + FADH2  (cytosol_0)
   Genes: MIT1002_02885 or MIT1002_02317 or MIT1002_02919 or MIT1002_00722 or MIT1002_01669 or MIT1002_01978 or MIT1002_00086 or MIT1002_02276 or MIT1002_01752

10. L aspartate 1 carboxy lyase beta alanine forming, EC 4.1.1.11, 4.1.1.15
   L-Aspartate + H+ -> CO2 + beta-Alanine  (cytosol_0)
   Genes: MIT1002_03696 or MIT1002_02902

Genes: MIT1002_03326, MIT1002_03462, MIT1002_00910, MIT1002_01979, MIT1002_02405, MIT1002_01759, MIT1002_01313, MIT1002_01287, MIT1002_02905, MIT1002_02260, MIT1002_00575, MIT1002_02567, MIT1002_00467, MIT1002_03696, MIT1002_02902, MIT1002_02885, MIT1002_02317, MIT1002_02919, MIT1002_00722, MIT1002_01669, MIT1002_01978, MIT1002_00086, MIT1002_02276, MIT1002_01752, MIT1002_00534, MIT1002_03321, MIT1002_03030, MIT1002_03695

Subsystem: beta-Alanine metabolism